Pathway: Metabolic pathways - Variovorax sp. EBFNA2 (part 4 of 6)
KEGG pathway vae01100
Organism: Variovorax sp. EBFNA2 (Prokaryotes > Bacteria > Betaproteobacteria > Variovorax)
Derived from the reference map by orthology, which does not show that the pathway is active here.
Only part of this genome's gene assignments is listed here.

[Fatty acid biosynthesis, initiation (module M00082, partly present)]
1. Acetyl-CoA <=> Malonyl-CoA. ATP + Acetyl-CoA + HCO3- <=> ADP + Orthophosphate + Malonyl-CoA (R00742, EC 6.4.1.2). Catalysed by acetyl-CoA carboxylase carboxyl transferase subunit beta: accD (RZE79_23730).
2. Malonyl-CoA <=> Malonyl-[acyl-carrier protein]. Malonyl-CoA + Acyl-carrier protein <=> CoA + Malonyl-[acyl-carrier protein] (R01626, EC 2.3.1.39). Catalysed by [acyl-carrier-protein] S-malonyltransferase: fabD (RZE79_23865), RZE79_32380.
3. From the substrate of step 1: Acetyl-CoA <=> Acetyl-[acyl-carrier protein]. Reaction R01624.
4. Acetyl-[acyl-carrier protein] + Malonyl-[acyl-carrier protein] <=> Acetoacetyl-[acp]. Reaction R04355 (RZE79_01590, fabB, RZE79_11535, RZE79_00170, RZE79_11010, fabF), as in step 1 of module M00083.
Alternative to steps 3-4: Acetyl-CoA + Malonyl-[acyl-carrier protein] <=> Acetoacetyl-[acp]. Acetyl-CoA + Malonyl-[acyl-carrier protein] <=> Acetoacetyl-[acp] + CoA + CO2 (R10707, EC 2.3.1.180). Catalysed by 3-oxoacyl-[acyl-carrier-protein] synthase III: RZE79_11505, RZE79_17245, RZE79_23870.

[Molybdenum cofactor biosynthesis, GTP => molybdenum cofactor (module M00880, partly present)]
1. GTP <=> (8S)-3',8-Cyclo-7,8-dihydroguanosine 5'-triphosphate. GTP + S-Adenosyl-L-methionine + Reduced acceptor <=> (8S)-3',8-Cyclo-7,8-dihydroguanosine 5'-triphosphate + 5'-Deoxyadenosine + L-Methionine + Acceptor (R09394, EC 4.1.99.22). Catalysed by GTP 3',8-cyclase: moaA (RZE79_17290), moaA (RZE79_33440).
2. (8S)-3',8-Cyclo-7,8-dihydroguanosine 5'-triphosphate <=> Precursor Z. (8S)-3',8-Cyclo-7,8-dihydroguanosine 5'-triphosphate + H2O <=> Precursor Z + Diphosphate (R11372, EC 4.6.1.17). Catalysed by cyclic pyranopterin monophosphate synthase: moaC (RZE79_29835).
3. Precursor Z <=> Molybdopterin. Precursor Z + 2 Thiocarboxy-[sulfur-carrier protein] <=> Molybdopterin + 2 Sulfur-carrier protein (R09395, EC 2.8.1.12). Catalysed by molybdopterin synthase catalytic subunit: RZE79_10905.
4. Molybdopterin <=> Adenylated molybdopterin. ATP + Molybdopterin <=> Diphosphate + Adenylated molybdopterin (R09726, EC 2.7.7.75). Catalysed by molybdopterin adenylyltransferase: mog (RZE79_20865).
5. Adenylated molybdopterin <=> Molybdoenzyme molybdenum cofactor. Reaction R09735.

[Guanine ribonucleotide biosynthesis, IMP => GDP,GTP (module M00050, partly present)]
1. IMP <=> Xanthosine 5'-phosphate. IMP + NAD+ + H2O <=> Xanthosine 5'-phosphate + NADH + H+ (R01130, EC 1.1.1.205). Catalysed by IMP dehydrogenase: guaB (RZE79_15740).
2. Xanthosine 5'-phosphate <=> GMP. Reaction R01230 or R01231.
3. GMP <=> GDP. ATP + GMP <=> ADP + GDP (R00332, EC 2.7.4.8). Catalysed by guanylate kinase: gmk (RZE79_25200).
4. GDP <=> GTP. ATP + GDP <=> ADP + GTP (R00330, EC 2.7.4.6). Catalysed by nucleoside-diphosphate kinase: ndk.

[Pyrimidine ribonucleotide biosynthesis, UMP => UDP/UTP,CDP/CTP (module M00052, partly present)]
1. UMP <=> UDP. ATP + UMP <=> ADP + UDP (R00158, EC 2.7.4.22). Catalysed by uridylate kinase: pyrH (RZE79_14280).
2. UDP <=> UTP. ATP + UDP <=> ADP + UTP (R00156, EC 2.7.4.6). Catalysed by nucleoside-diphosphate kinase: ndk.
3. UTP <=> CTP. Reaction R00571 or R00573.
4. CTP <=> CDP. ATP + CDP <=> ADP + CTP (R00570, EC 2.7.4.6). Catalysed by nucleoside-diphosphate kinase: ndk.

[Ketone body biosynthesis, acetyl-CoA => acetoacetate/3-hydroxybutyrate/acetone (module M00088, partly present)]
1. Acetyl-CoA <=> Acetoacetyl-CoA. Reaction R00238 (RZE79_26740, RZE79_26795, RZE79_03630), as in step 28 of module M00087.
2. Acetoacetyl-CoA + Acetyl-CoA <=> (S)-3-Hydroxy-3-methylglutaryl-CoA. Reaction R01978.
3. (S)-3-Hydroxy-3-methylglutaryl-CoA <=> Acetoacetate + Acetyl-CoA. (S)-3-Hydroxy-3-methylglutaryl-CoA <=> Acetyl-CoA + Acetoacetate (R01360, EC 4.1.3.4). Catalysed by hydroxymethylglutaryl-CoA lyase: RZE79_10465, RZE79_12235.
4. Acetoacetate <=> (R)-3-Hydroxybutanoate. (R)-3-Hydroxybutanoate + NAD+ <=> Acetoacetate + NADH + H+ (R01361, EC 1.1.1.30). Catalysed by 3-hydroxybutyrate dehydrogenase: RZE79_18405.
5. From the product of step 3: Acetoacetate <=> Acetone. Reaction R01366.

[Guanine ribonucleotide degradation, GMP => Urate (module M00959, partly present)]
1. GMP <=> Guanosine. GMP + H2O <=> Guanosine + Orthophosphate (R01227, EC 3.1.3.5). Catalysed by 5'-nucleotidase: RZE79_04910; 5'/3'-nucleotidase: surE.
2. Guanosine <=> Guanine. Guanosine + Orthophosphate <=> Guanine + alpha-D-Ribose 1-phosphate (R02147, EC 2.4.2.1). Catalysed by purine-nucleoside/S-methyl-5'-thioadenosine phosphorylase / adenosine deaminase: pgeF.
3. Guanine <=> Xanthine. Reaction R01676.
4. Xanthine <=> Urate. Reaction R02103 (paoC, xdhB), as in step 7 of module M00958.

[Thiamine biosynthesis, archaea, AIR (+ NAD+) => TMP/TPP (module M00896, partly present)]
1. Glycine + NAD+ <=> ADP-5-ethyl-4-methylthiazole-2-carboxylate. Reaction R12026.
2. ADP-5-ethyl-4-methylthiazole-2-carboxylate <=> 2-(2-Carboxy-4-methylthiazol-5-yl)ethyl phosphate. Reaction R10711.
3. New starting compound: Aminoimidazole ribotide <=> 4-Amino-2-methyl-5-(phosphooxymethyl)pyrimidine. Aminoimidazole ribotide + S-Adenosyl-L-methionine <=> 4-Amino-2-methyl-5-(phosphooxymethyl)pyrimidine + 5'-Deoxyadenosine + L-Methionine + Formate + CO (R03472, EC 4.1.99.17). Catalysed by phosphomethylpyrimidine synthase: thiC (RZE79_27265).
4. 4-Amino-2-methyl-5-(phosphooxymethyl)pyrimidine <=> 4-Amino-5-hydroxymethyl-2-methylpyrimidine diphosphate. Reaction R04509.
5. 4-Amino-5-hydroxymethyl-2-methylpyrimidine diphosphate + 2-(2-Carboxy-4-methylthiazol-5-yl)ethyl phosphate <=> Thiamin monophosphate. 4-Amino-5-hydroxymethyl-2-methylpyrimidine diphosphate + 2-(2-Carboxy-4-methylthiazol-5-yl)ethyl phosphate <=> Thiamin monophosphate + Diphosphate + CO2 (R10712, EC 2.5.1.3). Catalysed by thiamine-phosphate pyrophosphorylase: thiE (RZE79_16920).
6. Thiamin monophosphate <=> Thiamin diphosphate. ATP + Thiamin monophosphate <=> ADP + Thiamin diphosphate (R00617, EC 2.7.4.16). Catalysed by thiamine-monophosphate kinase: thiL (RZE79_02675).

[Serine biosynthesis, glycerate-3P => serine (module M00020, partly present)]
1. 3-Phospho-D-glycerate <=> 3-Phosphonooxypyruvate. Reaction R01513.
2. 3-Phosphonooxypyruvate <=> O-Phospho-L-serine. O-Phospho-L-serine + 2-Oxoglutarate <=> 3-Phosphonooxypyruvate + L-Glutamate (R04173, EC 2.6.1.52). Catalysed by phosphoserine aminotransferase: serC (RZE79_09235).
3. O-Phospho-L-serine <=> L-Serine. O-Phospho-L-serine + H2O <=> L-Serine + Orthophosphate (R00582, EC 3.1.3.3). Catalysed by phosphoserine phosphatase: serB (RZE79_14155).

[Methionine degradation (module M00035, partly present)]
1. L-Methionine <=> S-Adenosyl-L-methionine. Orthophosphate + Diphosphate + S-Adenosyl-L-methionine <=> ATP + L-Methionine + H2O (R00177, EC 2.5.1.6). Catalysed by S-adenosylmethionine synthetase: metK (RZE79_05190).
2. S-Adenosyl-L-methionine <=> S-Adenosyl-L-homocysteine. Reaction R04858.
3. S-Adenosyl-L-homocysteine <=> L-Homocysteine. S-Adenosyl-L-homocysteine + H2O <=> Adenosine + L-Homocysteine (R00192, EC 3.13.2.1). Catalysed by adenosylhomocysteinase: ahcY (RZE79_27040).
4. L-Serine + L-Homocysteine <=> L-Cystathionine. Reaction R01290.

[Glycogen degradation, glycogen => glucose-6P (module M00855, partly present)]
1. Starch <=> D-Glucose 1-phosphate. Starch + Orthophosphate <=> Amylose + D-Glucose 1-phosphate (R02111, EC 2.4.1.1). Catalysed by glycogen phosphorylase: RZE79_02290.
2. D-Glucose 1-phosphate <=> D-Glucose 6-phosphate (R08639, EC 5.4.2.2). Catalysed by phosphoglucomutase: pgm.

[UDP-GalNAcA biosynthesis, UDP-GlcNAc => UDP-GalNAcA (module M01036, partly present)]
1. UDP-N-acetyl-alpha-D-glucosamine <=> UDP-N-acetyl-2-amino-2-deoxy-D-glucuronate. UDP-N-acetyl-alpha-D-glucosamine + 2 NAD+ + H2O <=> UDP-N-acetyl-2-amino-2-deoxy-D-glucuronate + 2 NADH + 2 H+ (R00421, EC 1.1.1.136). Catalysed by UDP-N-acetyl-D-glucosamine/UDP-N-acetyl-D-galactosamine dehydrogenase: tviB (RZE79_05590).
2. UDP-N-acetyl-2-amino-2-deoxy-D-glucuronate <=> UDP-N-acetyl-D-galactosaminuronic acid. Reaction R08706.
3. From the substrate of step 1: UDP-N-acetyl-alpha-D-glucosamine <=> UDP-N-acetyl-D-galactosamine. Reaction R00418.
4. UDP-N-acetyl-D-galactosamine <=> UDP-N-acetyl-D-galactosaminuronic acid. UDP-N-acetyl-D-galactosamine + 2 NAD+ + H2O <=> UDP-N-acetyl-D-galactosaminuronic acid + 2 NADH + 2 H+ (R06894, EC 1.1.1.-). Catalysed by UDP-N-acetyl-D-glucosamine/UDP-N-acetyl-D-galactosamine dehydrogenase: tviB.

[Dimethylsulfoniopropionate (DMSP) degradation, demethylation pathway, DMSP => methanethiol (module M00990, partly present)]
1. S,S-Dimethyl-beta-propiothetin <=> 3-(Methylthio)propanoate. Reaction R10333.
2. 3-(Methylthio)propanoate <=> 3-(Methylthio)propanoyl-CoA. ATP + 3-(Methylthio)propanoate + CoA <=> AMP + Diphosphate + 3-(Methylthio)propanoyl-CoA (R10820, EC 6.2.1.44). Catalysed by 3-(methylthio)propionyl---CoA ligase: RZE79_20085, RZE79_30910.
3. 3-(Methylthio)propanoyl-CoA <=> 3-(Methylthio)acryloyl-CoA. 3-(Methylthio)propanoyl-CoA + Acceptor <=> 3-(Methylthio)acryloyl-CoA + Reduced acceptor (R11130, EC 1.3.99.41). Catalysed by 3-(methylsulfanyl)propanoyl-CoA dehydrogenase: RZE79_03605, RZE79_11590, RZE79_31765.
4. 3-(Methylthio)acryloyl-CoA <=> Methanethiol + Acetaldehyde. Reaction R10936.

[Further reactions]
(25R)-3alpha,7alpha,12alpha-Trihydroxy-5beta-cholestan-26-oyl-CoA <=> (25S)-3alpha,7alpha,12alpha-Trihydroxy-5beta-cholestan-26-oyl-CoA (R08734, EC 5.1.99.4). Catalysed by alpha-methylacyl-CoA racemase: RZE79_26780.
(25R)-3alpha,7alpha-Dihydroxy-5beta-cholestanoyl-CoA <=> (25S)-3alpha,7alpha-Dihydroxy-5beta-cholestanoyl-CoA (R08739, EC 5.1.99.4). Catalysed by alpha-methylacyl-CoA racemase: RZE79_26780.
3-Hydroxypropionyl-CoA <=> Propenoyl-CoA. 3-Hydroxypropionyl-CoA <=> Propenoyl-CoA + H2O (R03045, EC 4.2.1.17). Catalysed by enoyl-CoA hydratase: RZE79_26460; 3-hydroxyacyl-CoA dehydrogenase / enoyl-CoA hydratase / 3-hydroxybutyryl-CoA epimerase / enoyl-CoA isomerase: fadB.
Propanoyl-CoA <=> (S)-Methylmalonyl-CoA. ATP + Propanoyl-CoA + HCO3- <=> ADP + Orthophosphate + (S)-Methylmalonyl-CoA (R01859, EC 6.4.1.3). Catalysed by propionyl-CoA carboxylase alpha subunit: accC (RZE79_18955).
(R)-Methylmalonyl-CoA <=> Succinyl-CoA (R00833, EC 5.4.99.2). Catalysed by methylmalonyl-CoA mutase: scpA (RZE79_18975).
4-Hydroxybutyryl-CoA <=> Crotonoyl-CoA. 4-Hydroxybutyryl-CoA <=> Crotonoyl-CoA + H2O (R10782, EC 4.2.1.120). Catalysed by 4-hydroxybutyryl-CoA dehydratase / vinylacetyl-CoA-Delta-isomerase: RZE79_18675.
3-Oxo-OPC8-CoA <=> OPC6-CoA. OPC6-CoA + Acetyl-CoA <=> CoA + 3-Oxo-OPC8-CoA (R07891, EC 2.3.1.16). Catalysed by acetyl-CoA acyltransferase: RZE79_03630.
3-Oxo-OPC6-CoA <=> OPC4-CoA. OPC4-CoA + Acetyl-CoA <=> CoA + 3-Oxo-OPC6-CoA (R07895, EC 2.3.1.16). Catalysed by acetyl-CoA acyltransferase: RZE79_03630.
3-Oxo-OPC4-CoA <=> (+)-7-Isojasmonic acid CoA. (+)-7-Isojasmonic acid CoA + Acetyl-CoA <=> CoA + 3-Oxo-OPC4-CoA (R07899, EC 2.3.1.16). Catalysed by acetyl-CoA acyltransferase: RZE79_03630.
Phosphoenolpyruvate <=> Oxaloacetate. Orthophosphate + Oxaloacetate <=> H2O + Phosphoenolpyruvate + CO2 (R00345, EC 4.1.1.31). Catalysed by phosphoenolpyruvate carboxylase: ppc (RZE79_23960).
2-Oxoglutarate <=> L-Glutamate. L-Glutamate + NADP+ + H2O <=> 2-Oxoglutarate + Ammonia + NADPH + H+ (R00248, EC 1.4.1.4). Catalysed by glutamate dehydrogenase (NADP+): gdhA (RZE79_09910).
D-Erythrose 4-phosphate + Glycerone phosphate <=> Sedoheptulose 1,7-bisphosphate. Sedoheptulose 1,7-bisphosphate <=> Glycerone phosphate + D-Erythrose 4-phosphate (R01829, EC 4.1.2.13). Catalysed by fructose-bisphosphate aldolase, class II: fba.
5'-Methylthioadenosine <=> S-Methyl-5-thio-D-ribose 1-phosphate. 5'-Methylthioadenosine + Orthophosphate <=> Adenine + S-Methyl-5-thio-D-ribose 1-phosphate (R01402, EC 2.4.2.28). Catalysed by purine-nucleoside/S-methyl-5'-thioadenosine phosphorylase / adenosine deaminase: pgeF.
4-Methylthio-2-oxobutanoic acid <=> L-Methionine. 4-Methylthio-2-oxobutanoic acid + L-Glutamate <=> L-Methionine + 2-Oxoglutarate (R07396, EC 2.6.1.57). Catalysed by aromatic-amino-acid transaminase: RZE79_18915.
Uroporphyrinogen III <=> Precorrin 2. 2 S-Adenosyl-L-methionine + Uroporphyrinogen III <=> 2 S-Adenosyl-L-homocysteine + Precorrin 2 (R03194, EC 2.1.1.107). Catalysed by uroporphyrin-III C-methyltransferase: cobA (RZE79_20760).
Geranylgeranyl diphosphate <=> Prephytoene diphosphate. 2 Geranylgeranyl diphosphate <=> Diphosphate + Prephytoene diphosphate (R02065, EC 2.5.1.32). Catalysed by 15-cis-phytoene synthase: hpnD (RZE79_13730).
Prephytoene diphosphate <=> 15-cis-Phytoene. Prephytoene diphosphate <=> Diphosphate + 15-cis-Phytoene (R04218, EC 2.5.1.32). Catalysed by 15-cis-phytoene synthase: hpnD.
L-2-Aminoadipate 6-semialdehyde <=> L-2-Aminoadipate (R13037). Catalysed by L-aminoadipate-semialdehyde dehydrogenase: RZE79_01760.
L-2-Aminoadipate <=> 2-Oxoadipate. L-2-Aminoadipate + 2-Oxoglutarate <=> 2-Oxoadipate + L-Glutamate (R01939, EC 2.6.1.39). Catalysed by 2-aminoadipate transaminase: RZE79_03400.
Hydrogenobyrinate a,c diamide <=> Cob(II)yrinate a,c diamide. Hydrogenobyrinate a,c diamide + Cobalt ion + ATP + H2O <=> Cob(II)yrinate a,c diamide + Orthophosphate + ADP + H+ (R05227, EC 6.6.1.2). Catalysed by cobaltochelatase CobN: cobN (RZE79_14035), cobN (RZE79_19215).
L-Serine <=> Hydroxypyruvate. L-Serine + Glyoxylate <=> Hydroxypyruvate + Glycine (R00588, EC 2.6.1.45). Catalysed by alanine-glyoxylate transaminase / serine-glyoxylate transaminase / serine-pyruvate transaminase: RZE79_09380.
Glycolate + Oxygen <=> Glyoxylate + Hydrogen peroxide (R00475, EC 1.1.3.15). Catalysed by glycolate dehydrogenase FAD-linked subunit: RZE79_01385; glycolate dehydrogenase FAD-binding subunit: glcE (RZE79_01390); glycolate dehydrogenase iron-sulfur subunit: glcF (RZE79_01395).
Glyoxylate + L-Glutamate <=> 2-Oxoglutarate + Glycine. Glycine + 2-Oxoglutarate <=> Glyoxylate + L-Glutamate (R00372, EC 2.6.1.44, 2.6.1.-). Catalysed by alanine-glyoxylate transaminase / serine-glyoxylate transaminase / serine-pyruvate transaminase: RZE79_09380; 2-aminoadipate transaminase: RZE79_03400.
Glyoxylate <=> Glycine. L-Alanine + Glyoxylate <=> Pyruvate + Glycine (R00369, EC 2.6.1.44, 2.6.1.-). Catalysed by alanine-glyoxylate transaminase / serine-glyoxylate transaminase / serine-pyruvate transaminase: RZE79_09380; 2-aminoadipate transaminase: RZE79_03400.
GTP <=> 2,5-Diamino-6-(5-phospho-D-ribosylamino)pyrimidin-4(3H)-one. GTP + 4 H2O <=> Formate + 2,5-Diamino-6-(5-phospho-D-ribosylamino)pyrimidin-4(3H)-one + 2 Orthophosphate (R00425, EC 3.5.4.25). Catalysed by 3,4-dihydroxy 2-butanone 4-phosphate synthase / GTP cyclohydrolase II: ribBA (RZE79_13335).
2,5-Diamino-6-(5-phospho-D-ribosylamino)pyrimidin-4(3H)-one <=> 5-Amino-6-(5'-phosphoribosylamino)uracil. 2,5-Diamino-6-(5-phospho-D-ribosylamino)pyrimidin-4(3H)-one + H2O <=> 5-Amino-6-(5'-phosphoribosylamino)uracil + Ammonia (R03459, EC 3.5.4.26). Catalysed by diaminohydroxyphosphoribosylaminopyrimidine deaminase / 5-amino-6-(5-phosphoribosylamino)uracil reductase: ribD (RZE79_13345).
5-Amino-6-(5'-phosphoribosylamino)uracil <=> 5-Amino-6-(5'-phospho-D-ribitylamino)uracil. 5-Amino-6-(5'-phospho-D-ribitylamino)uracil + NADP+ <=> 5-Amino-6-(5'-phosphoribosylamino)uracil + NADPH + H+ (R03458, EC 1.1.1.193). Catalysed by diaminohydroxyphosphoribosylaminopyrimidine deaminase / 5-amino-6-(5-phosphoribosylamino)uracil reductase: ribD.
D-Ribulose 5-phosphate <=> L-3,4-Dihydroxybutan-2-one 4-phosphate. D-Ribulose 5-phosphate <=> L-3,4-Dihydroxybutan-2-one 4-phosphate + Formate (R07281, EC 4.1.99.12). Catalysed by 3,4-dihydroxy 2-butanone 4-phosphate synthase / GTP cyclohydrolase II: ribBA.
4-Hydroxybenzoate + all-trans-Polyprenyl diphosphate <=> 4-Hydroxy-3-polyprenylbenzoate. all-trans-Polyprenyl diphosphate + 4-Hydroxybenzoate <=> 4-Hydroxy-3-polyprenylbenzoate + Diphosphate (R05000, EC 2.5.1.39). Catalysed by 4-hydroxybenzoate polyprenyltransferase: ubiA (RZE79_29075).
2-Polyprenyl-6-hydroxyphenol <=> 2-Polyprenyl-6-methoxyphenol. 2-Polyprenyl-6-hydroxyphenol + S-Adenosyl-L-methionine <=> 2-Polyprenyl-6-methoxyphenol + S-Adenosyl-L-homocysteine (R08769, EC 2.1.1.222). Catalysed by 2-polyprenyl-6-hydroxyphenyl methylase / 3-demethylubiquinone-9 3-methyltransferase: ubiG (RZE79_09255).
3-Demethylubiquinol <=> Ubiquinol. S-Adenosyl-L-methionine + 3-Demethylubiquinol <=> S-Adenosyl-L-homocysteine + Ubiquinol (R12657, EC 2.1.1.64). Catalysed by 2-polyprenyl-6-hydroxyphenyl methylase / 3-demethylubiquinone-9 3-methyltransferase: ubiG.
D-Xylulose <=> D-Xylulose 5-phosphate. ATP + D-Xylulose <=> ADP + D-Xylulose 5-phosphate (R01639, EC 2.7.1.17). Catalysed by xylulokinase: xylB (RZE79_01010), xylB (RZE79_05145).
trans-Cinnamate <=> cis-3-(3-Carboxyethenyl)-3,5-cyclohexadiene-1,2-diol. trans-Cinnamate + Oxygen + NADH + H+ <=> cis-3-(3-Carboxyethenyl)-3,5-cyclohexadiene-1,2-diol + NAD+ (R06783, EC 1.14.12.19). Catalysed by 3-phenylpropionate/trans-cinnamate dioxygenase ferredoxin component: RZE79_31735.
3,4-Dihydroxy-L-phenylalanine <=> 4,5-seco-Dopa. 3,4-Dihydroxy-L-phenylalanine + Oxygen <=> 4,5-seco-Dopa (R08836, EC 1.13.11.-). Catalysed by 4,5-DOPA dioxygenase extradiol: ygiD (RZE79_05035).
Coproporphyrin III <=> Fe-coproporphyrin III. Fe-coproporphyrin III + 2 H+ <=> Coproporphyrin III + Fe2+ (R11329, EC 4.99.1.9). Catalysed by protoporphyrin/coproporphyrin ferrochelatase: hemH.
3-Methylbutanoyl-CoA <=> 3-Methylcrotonyl-CoA. 3-Methylbutanoyl-CoA + FAD <=> 3-Methylcrotonyl-CoA + FADH2 (R04095, EC 1.3.8.7). Catalysed by acyl-CoA dehydrogenase: RZE79_12400, RZE79_19570, RZE79_22860, RZE79_24370, RZE79_24660, RZE79_28955.
Oxaloacetate <=> L-Aspartate. L-Aspartate + 2-Oxoglutarate <=> Oxaloacetate + L-Glutamate (R00355, EC 2.6.1.1). Catalysed by aspartate aminotransferase: RZE79_01770.
Indoleglycerol phosphate <=> Indole. Indoleglycerol phosphate <=> Indole + D-Glyceraldehyde 3-phosphate (R02340, EC 4.2.1.20). Catalysed by tryptophan synthase alpha chain: trpA.
Pantetheine 4'-phosphate <=> Dephospho-CoA. ATP + Pantetheine 4'-phosphate <=> Diphosphate + Dephospho-CoA (R03035, EC 2.7.7.3). Catalysed by pantetheine-phosphate adenylyltransferase: coaD (RZE79_25435).
2-Dehydro-3-deoxy-D-arabino-heptonate 7-phosphate <=> 3-Dehydroquinate. 2-Dehydro-3-deoxy-D-arabino-heptonate 7-phosphate <=> 3-Dehydroquinate + Orthophosphate (R03083, EC 4.2.3.4). Catalysed by 3-dehydroquinate synthase: aroB (RZE79_05365).
3-Dehydroshikimate <=> Shikimate. Shikimate + NADP+ <=> 3-Dehydroshikimate + NADPH + H+ (R02413, EC 1.1.1.25). Catalysed by shikimate dehydrogenase: aroE (RZE79_04285).
5-O-(1-Carboxyvinyl)-3-phosphoshikimate <=> Chorismate. 5-O-(1-Carboxyvinyl)-3-phosphoshikimate <=> Chorismate + Orthophosphate (R01714, EC 4.2.3.5). Catalysed by chorismate synthase: aroC (RZE79_11710).
Acetate <=> Acetyl phosphate. ATP + Acetate <=> ADP + Acetyl phosphate (R00315, EC 2.7.2.1). Catalysed by acetate kinase: RZE79_31245.
Acetate <=> Acetyl-CoA. ATP + Acetate + CoA <=> AMP + Diphosphate + Acetyl-CoA (R00235, EC 6.2.1.1). Catalysed by acetyl-CoA synthetase: acs (RZE79_13875), RZE79_19615, acs (RZE79_30585), acs (RZE79_32375).
L-Gulonate <=> L-Gulono-1,4-lactone. L-Gulono-1,4-lactone + H2O <=> L-Gulonate (R02933, EC 3.1.1.17). Catalysed by gluconolactonase: RZE79_10370.
10-Formyltetrahydrofolate <=> 5,10-Methenyltetrahydrofolate. 5,10-Methenyltetrahydrofolate + H2O <=> 10-Formyltetrahydrofolate + H+ (R01655, EC 3.5.4.9). Catalysed by methylenetetrahydrofolate dehydrogenase (NADP+) / methenyltetrahydrofolate cyclohydrolase: folD (RZE79_18725).
5,10-Methenyltetrahydrofolate <=> 5,10-Methylenetetrahydrofolate. 5,10-Methylenetetrahydrofolate + NADP+ <=> 5,10-Methenyltetrahydrofolate + NADPH (R01220, EC 1.5.1.5). Catalysed by methylenetetrahydrofolate dehydrogenase (NADP+) / methenyltetrahydrofolate cyclohydrolase: folD.
5,10-Methylenetetrahydrofolate <=> 5-Methyltetrahydrofolate. 5-Methyltetrahydrofolate + NAD+ <=> 5,10-Methylenetetrahydrofolate + NADH + H+ (R07168, EC 1.5.1.54). Catalysed by methylenetetrahydrofolate reductase (NADH): metF (RZE79_27030).
2-Oxo-3-hydroxy-4-phosphobutanoate <=> O-Phospho-4-hydroxy-L-threonine. O-Phospho-4-hydroxy-L-threonine + 2-Oxoglutarate <=> 2-Oxo-3-hydroxy-4-phosphobutanoate + L-Glutamate (R05085, EC 2.6.1.52). Catalysed by phosphoserine aminotransferase: serC.
Pyridoxine phosphate <=> Pyridoxal phosphate. Pyridoxine phosphate + Oxygen <=> Hydrogen peroxide + Pyridoxal phosphate (R00278, EC 1.4.3.5). Catalysed by pyridoxamine 5'-phosphate oxidase: pdxH (RZE79_22000).
Thiamin monophosphate <=> Thiamine. Thiamin monophosphate + H2O <=> Thiamine + Orthophosphate (R02135, EC 3.1.3.100). Catalysed by ribosome biogenesis GTPase / thiamine phosphate phosphatase: rsgA (RZE79_23320).
5,6-Dihydrouracil <=> 3-Ureidopropionate. 5,6-Dihydrouracil + H2O <=> 3-Ureidopropionate (R02269, EC 3.5.2.2). Catalysed by dihydropyrimidinase: hydA (RZE79_09395).
(R)-5,6-Dihydrothymine <=> (R)-3-Ureidoisobutyrate. (R)-5,6-Dihydrothymine + H2O <=> (R)-3-Ureidoisobutyrate (R03055, EC 3.5.2.2). Catalysed by dihydropyrimidinase: hydA.
L-Glutamine <=> Carbamoyl phosphate. 2 ATP + L-Glutamine + HCO3- + H2O <=> 2 ADP + Orthophosphate + L-Glutamate + Carbamoyl phosphate (R00575, EC 6.3.5.5). Catalysed by carbamoyl-phosphate synthase large subunit: carB (RZE79_14355); carbamoyl-phosphate synthase small subunit: carA (RZE79_14350).
Orotate + 5-Phospho-alpha-D-ribose 1-diphosphate <=> Orotidine 5'-phosphate. Orotidine 5'-phosphate + Diphosphate <=> Orotate + 5-Phospho-alpha-D-ribose 1-diphosphate (R01870, EC 2.4.2.10). Catalysed by orotate phosphoribosyltransferase: pyrE (RZE79_01625).
Orotidine 5'-phosphate <=> UMP. Orotidine 5'-phosphate <=> UMP + CO2 (R00965, EC 4.1.1.23). Catalysed by orotidine-5'-phosphate decarboxylase: pyrF (RZE79_29380).
5-Hydroxyisourate <=> 5-Hydroxy-2-oxo-4-ureido-2,5-dihydro-1H-imidazole-5-carboxylate. 5-Hydroxyisourate + H2O <=> 5-Hydroxy-2-oxo-4-ureido-2,5-dihydro-1H-imidazole-5-carboxylate (R06601, EC 3.5.2.17). Catalysed by 5-hydroxyisourate hydrolase: uraH (RZE79_08190).
5-Hydroxy-2-oxo-4-ureido-2,5-dihydro-1H-imidazole-5-carboxylate <=> (S)-Allantoin. 5-Hydroxy-2-oxo-4-ureido-2,5-dihydro-1H-imidazole-5-carboxylate <=> (S)-Allantoin + CO2 (R06604, EC 4.1.1.97). Catalysed by 2-oxo-4-hydroxy-4-carboxy-5-ureidoimidazoline decarboxylase: uraD (RZE79_14790).
(S)-Allantoin <=> Allantoate. (S)-Allantoin + H2O <=> Allantoate (R02425, EC 3.5.2.5). Catalysed by allantoinase: puuE (RZE79_08180).
L-Serine <=> O-Acetyl-L-serine. L-Serine + Acetyl-CoA <=> O-Acetyl-L-serine + CoA (R00586, EC 2.3.1.30). Catalysed by serine O-acetyltransferase: epsC (RZE79_16335), cysE (RZE79_20960).
(2R)-3-Sulfolactate <=> 3-Sulfopyruvate. (2R)-3-Sulfolactate + NAD+ <=> 3-Sulfopyruvate + NADH + H+ (R07136, EC 1.1.1.37). Catalysed by malate dehydrogenase: RZE79_23640.
L-Arginine <=> L-Ornithine + Urea. L-Arginine + H2O <=> L-Ornithine + Urea (R00551, EC 3.5.3.1). Catalysed by arginase: rocF (RZE79_27635).
D-glycero-beta-D-manno-Heptose 1,7-bisphosphate <=> D-glycero-beta-D-manno-Heptose 1-phosphate. D-glycero-beta-D-manno-Heptose 1,7-bisphosphate + H2O <=> D-glycero-beta-D-manno-Heptose 1-phosphate + Orthophosphate (R05647, EC 3.1.3.82). Catalysed by D-glycero-D-manno-heptose 1,7-bisphosphate phosphatase: gmhB (RZE79_27350).
3-Oxopropanoate <=> Acetyl-CoA. 3-Oxopropanoate + CoA + NAD+ <=> Acetyl-CoA + CO2 + NADH + H+ (R00705, EC 1.2.1.18, 1.2.1.27). Catalysed by malonate-semialdehyde dehydrogenase (acetylating) / methylmalonate-semialdehyde dehydrogenase: RZE79_09005.
3-Oxopropanoate <=> Acetyl-CoA. 3-Oxopropanoate + CoA + NADP+ <=> Acetyl-CoA + CO2 + NADPH + H+ (R00706, EC 1.2.1.18). Catalysed by malonate-semialdehyde dehydrogenase (acetylating) / methylmalonate-semialdehyde dehydrogenase: RZE79_09005.
Dephospho-CoA <=> CoA. ATP + Dephospho-CoA <=> ADP + CoA (R00130, EC 2.7.1.24). Catalysed by dephospho-CoA kinase: coaE (RZE79_06465).
2-Hydroxy-5-carboxymethylmuconate semialdehyde <=> 5-Carboxymethyl-2-hydroxymuconate. 2-Hydroxy-5-carboxymethylmuconate semialdehyde + NAD+ + H2O <=> 5-Carboxymethyl-2-hydroxymuconate + NADH + H+ (R04418, EC 1.2.1.60). Catalysed by 5-carboxymethyl-2-hydroxymuconic-semialdehyde dehydrogenase: hpaE (RZE79_01500).
Sarcosine <=> Glycine. Sarcosine + H2O + Oxygen <=> Glycine + Formaldehyde + Hydrogen peroxide (R00610, EC 1.5.3.1). Catalysed by sarcosine oxidase: solA (RZE79_16290).
8-Amino-7-(carboxyamino)nonanoate <=> Dethiobiotin. 8-Amino-7-(carboxyamino)nonanoate + ATP <=> Dethiobiotin + ADP + Orthophosphate (R12934, EC 6.3.3.3). Catalysed by dethiobiotin synthetase: RZE79_22925.
L-Histidine <=> Hercynine. L-Histidine + 3 S-Adenosyl-L-methionine + H+ <=> Hercynine + 3 S-Adenosyl-L-homocysteine (R01169, EC 2.1.1.44). Catalysed by L-histidine Nalpha-methyltransferase: egtD (RZE79_21605).
UDP-2,3-diacetamido-2,3-dideoxy-alpha-D-glucuronate <=> UDP-2,3-diacetamido-2,3-dideoxy-alpha-D-mannuronate (R09600, EC 5.1.3.23). Catalysed by UDP-GlcNAc3NAcA epimerase: wecB (RZE79_05630).
GDP-mannose <=> GDP-4-dehydro-6-deoxy-D-mannose. GDP-mannose <=> GDP-4-dehydro-6-deoxy-D-mannose + H2O (R00888, EC 4.2.1.47). Catalysed by GDPmannose 4,6-dehydratase: gmd (RZE79_18860).
Sulfate <=> Adenylyl sulfate. ATP + Sulfate <=> Diphosphate + Adenylyl sulfate (R00529, EC 2.7.7.4). Catalysed by sulfate adenylyltransferase subunit 2: cysD (RZE79_16590).
3'-Phosphoadenylyl sulfate <=> Sulfite. Thioredoxin + 3'-Phosphoadenylyl sulfate <=> Thioredoxin disulfide + Sulfite + Adenosine 3',5'-bisphosphate (R02021, EC 1.8.4.8). Catalysed by phosphoadenosine phosphosulfate reductase: RZE79_16585.
D-erythro-3-Methylmalate <=> 2-Oxobutanoate. 2-Oxobutanoate + CO2 + NADH + H+ <=> D-erythro-3-Methylmalate + NAD+ (R00994, EC 1.1.1.85). Catalysed by 3-isopropylmalate dehydrogenase: leuB (RZE79_23695).
UDP-alpha-D-galactose <=> UDP-glucose. UDP-glucose <=> UDP-alpha-D-galactose (R00291, EC 5.1.3.2). Catalysed by UDP-glucose 4-epimerase: RZE79_03480.
2-Oxo-2,3-dihydrofuran-5-acetate <=> 3-Oxoadipate. 2-Oxo-2,3-dihydrofuran-5-acetate + H2O <=> 3-Oxoadipate (R02991, EC 3.1.1.24). Catalysed by 3-oxoadipate enol-lactonase: RZE79_11845.
1-Acyl-sn-glycerol 3-phosphate <=> Phosphatidate. Phosphatidate + CoA <=> 1-Acyl-sn-glycerol 3-phosphate + Acyl-CoA (R02241, EC 2.3.1.51). Catalysed by 1-acyl-sn-glycerol-3-phosphate acyltransferase: RZE79_26270, RZE79_27345.
Hydroxyproline <=> cis-4-Hydroxy-D-proline (R03296, EC 5.1.1.8). Catalysed by 4-hydroxyproline epimerase: RZE79_30110.
(S)-1-Pyrroline-5-carboxylate <=> L-Proline. L-Proline + NAD+ <=> (S)-1-Pyrroline-5-carboxylate + NADH + H+ (R01248, EC 1.5.1.2). Catalysed by pyrroline-5-carboxylate reductase: proC.
4-Amino-5-hydroxymethyl-2-methylpyrimidine diphosphate + 4-Methyl-5-(2-phosphooxyethyl)thiazole <=> Thiamin monophosphate. 4-Amino-5-hydroxymethyl-2-methylpyrimidine diphosphate + 4-Methyl-5-(2-phosphooxyethyl)thiazole <=> Diphosphate + Thiamin monophosphate (R03223, EC 2.5.1.3). Catalysed by thiamine-phosphate pyrophosphorylase: thiE.
D-glycero-alpha-D-manno-Heptose 1,7-bisphosphate <=> D-glycero-alpha-D-manno-Heptose 1-phosphate. D-glycero-alpha-D-manno-Heptose 1,7-bisphosphate + H2O <=> D-glycero-alpha-D-manno-Heptose 1-phosphate + Orthophosphate (R09771, EC 3.1.3.83). Catalysed by D-glycero-D-manno-heptose 1,7-bisphosphate phosphatase: gmhB.
4-Aminobutanoate <=> Succinate semialdehyde. 4-Aminobutanoate + 2-Oxoglutarate <=> Succinate semialdehyde + L-Glutamate (R01648, EC 2.6.1.19). Catalysed by 4-aminobutyrate aminotransferase: gabT (RZE79_21595).
Prephenate <=> L-Arogenate. Oxaloacetate + L-Arogenate <=> L-Aspartate + Prephenate (R01731, EC 2.6.1.57). Catalysed by aromatic-amino-acid transaminase: RZE79_18915.
(2R,3S)-3-Isopropylmalate <=> (2S)-2-Isopropyl-3-oxosuccinate. (2R,3S)-3-Isopropylmalate + NAD+ <=> (2S)-2-Isopropyl-3-oxosuccinate + NADH + H+ (R04426, EC 1.1.1.85). Catalysed by 3-isopropylmalate dehydrogenase: leuB.
Phosphatidylserine <=> Phosphatidylethanolamine. Phosphatidylserine <=> Phosphatidylethanolamine + CO2 (R02055, EC 4.1.1.65). Catalysed by phosphatidylserine decarboxylase: asd (RZE79_10290).
L-Arogenate <=> L-Phenylalanine. L-Arogenate <=> L-Phenylalanine + H2O + CO2 (R00691, EC 4.2.1.51). Catalysed by chorismate mutase / prephenate dehydratase: pheA.
Nitrate <=> Nitrite. Nitrate + Hydroquinone <=> Nitrite + Quinone + H2O (R09497, EC 1.7.5.1). Catalysed by nitrate reductase / nitrite oxidoreductase, beta subunit: narH; nitrate reductase gamma subunit: narI.
